AGORA2 Streptococcus sanguinis SK1058: Thiamine metabolism
Organism: Streptococcus sanguinis SK1058
6 reactions and 11 genes.

1. phosphomethylpyrimidine kinase, EC 2.7.4.7
   4-Amino-2-methyl-5-phosphomethylpyrimidine + ATP → 2-Methyl-4-amino-5-hydroxymethylpyrimidine diphosphate + ADP  (cytosol)
   Genes: 888822.3.1948_18.peg

2. Thiamine-Triphosphatase, EC 3.6.1.28
   H2O + thiamine(1+) triphosphate(4-) → H+ + phosphate + Thiamine diphosphate  (cytosol)
   Genes: WP_002924252.1

3. thiazole phosphate synthesis
   ATP + L-cysteine + 1-deoxy-D-xylulose 5-phosphate + L-tyrosine → 4-Hydroxy-benzyl alcohol + 4-Methyl-5-(2-phosphoethyl)-thiazole + L-alanine + AMP + CO2 + H2O + H+ + Diphosphate  (cytosol)
   Genes: unknown genes and (HMPREF9395_RS05605 or WP_032915572.1 or DQM63_RS05880 or DQM63_RS02080) and unknown genes

4. Thiamin Pyrophosphokinase (Ec 2.7.6.2)
   ATP + Thiamin → AMP + H+ + Thiamine diphosphate  (cytosol)
   Genes: HMPREF9395_RS01115

5. thiaminase, EC 3.5.99.2
   H2O + Thiamin → 4-Amino-5-hydroxymethyl-2-methylpyrimidine + 4-Methyl-5-(2-hydroxyethyl)-thiazole + H+  (cytosol)
   Genes: WP_004191865.1 or HMPREF9395_RS03425

6. thiamine-phosphate kinase, EC 2.7.4.16
   ATP + Thiamin monophosphate → ADP + Thiamine diphosphate  (cytosol)
   Genes: HMPREF9395_RS10240 or DQM63_RS09890